A KEGG organism pathway
Organism: Brucella suis bv. 2 PT09172 (Prokaryotes > Bacteria > Alphaproteobacteria > Brucella)
Projected from a reference pathway through KEGG orthologs, so not all of it need apply to this organism.

Reactions:
* 4-Hydroxy-3-methoxy-benzaldehyde => Vanillate. 4-Hydroxy-3-methoxy-benzaldehyde + NAD+ + H2O <=> Vanillate + NADH + H+ (R05699, EC 1.2.1.67). Catalysed by vanillin dehydrogenase: BSPT2_I1328.
* Phenol => 4-Hydroxybenzoate. 4-Hydroxybenzoate <=> Phenol + CO2 (R01238, EC 4.1.1.61). Catalysed by flavin prenyltransferase: BSPT2_II0257.
* Crotonoyl-CoA => (S)-3-Hydroxybutanoyl-CoA. (S)-3-Hydroxybutanoyl-CoA <=> Crotonoyl-CoA + H2O (R03026, EC 4.2.1.17). Catalysed by enoyl-CoA hydratase: BSPT2_I1985, BSPT2_II0184, BSPT2_II1042.
* Benzamide => Benzoate. Benzamide + H2O <=> Benzoate + Ammonia (R05590, EC 3.5.1.4). Catalysed by amidase: BSPT2_II0064, BSPT2_II1058.

This pathway is Aminobenzoate degradation - Brucella suis bv. 2 PT09172.
KEGG pathway bsuv00627
Class: Metabolism > Xenobiotics biodegradation and metabolism
